Organism: Saccharomyces cerevisiae
Category: Metabolic

## Summary
The biosynthesis of cardiolipin (CL) begins in the endoplasmic reticulum. Glycerone phosphate interacts with an NADPH resulting in the release of NADP and glycerol 3-phosphate. Glycerol 3-phosphate reacts with glycerol-3-phosphate O-acyltransferase resulting in the release of 1-acyl-sn-glycerol 3-phosphate (lysophosphatidic acid or LysoPA). The resulting compound reacts with an acyl-CoA via lysophosphatidate acyltransferase, resulting in the release of a phosphatidic acid (PA or 1,2-diacyl-sn-glycerol 3-phosphate). Phosphatidic acid is transported to the mitochondrial outer membrane. Once in, it gets transported into the mitochondrial inner membrane. The phosphatidic acid reacts with cytidine triphosphate through a phosphatidate cytidyltransferase resulting in the release of a CDP-diacylglycerol (CDP-DG). The resulting compound reacts with a glycerol 3-phosphate through a CDP-diacylglycerol-glycerol-3-phosphate 3-phosphatidyltransferase resulting in the release of cytidine monophosphate and phosphatidylglycerophosphate (PGP). PGP reacts with phosphatidylglycerophosphatase GEP4 resulting in the release of phosphatidylglycerol (PG). PG reacts with a CDP-DG through a cardiolipin synthase resulting in the release of CL and cytidine monophosphate. Cardiolipin remodelling begins with the removal of an acyl chain to form 1-monolysocardiolipin (1-MLCL) via the lipase Cld1p. This is followed by the enzyme Taz1p transferring an acyl chain from a phospholipid (e.g. phosphatidylcholine) to reform cardiolipin.

## Reactions
1. Hydrogen Ion + Glycerone phosphate + NADPH => NADP + Glycerol 3-phosphate
2. (2E)-Hexadecenoyl-CoA + Glycerol 3-phosphate => Coenzyme A + 1-palmitoylglycerol 3-phosphate; enzyme: Glycerol-3-phosphate O-acyltransferase (GPT2, SCT1)
3. Palmityl-CoA + 1-palmitoylglycerol 3-phosphate => Coenzyme A + PA(14:0/14:0); enzyme: oleoyl-CoA: lysophosphatidate acyltransferase (LOA1, ALE1, TGL4, SLC1, TGL5)
4. Transport: PA(14:0/14:0) [Mitochondrial Outer Membrane] => PA(14:0/14:0) [Inner Membrane]; transporter: Ups1/Mdm35p heterodimer (UPS1, MDM35)
5. Transport: PA(14:0/14:0) [Endoplasmic Reticulum] => PA(14:0/14:0) [Mitochondrial Outer Membrane]; transporter: ERMES COMPLEX (MMM1, MDM12, MDM10, MDM34)
6. PA(14:0/14:0) + Cytidine triphosphate + Hydrogen Ion => CDP-DG(14:0/14:0) + Pyrophosphate; enzyme: Phosphatidate cytidylyltransferase (CDS1, TAM41); EC 2.7.7.41
7. CDP-DG(14:0/14:0) + Glycerol 3-phosphate => Cytidine monophosphate + Hydrogen Ion + PGP(14:0/14:0); enzyme: CDP-diacylglycerol--glycerol-3-phosphate 3-phosphatidyltransferase (PGS1); EC 2.7.8.5
8. Water + PGP(14:0/14:0) => PG(14:0/14:0) + Phosphate; enzyme: Phosphatidylglycerophosphatase GEP4, mitochondrial (GEP4); EC 3.1.3.27
9. CDP-DG(20:0/24:0) + PG(14:0/14:0) => Cytidine monophosphate + CL(14:0/14:0/20:0/24:0) + Hydrogen Ion; enzyme: Cardiolipin synthase (CMP-forming) (CRD1); EC 2.7.8.41
10. CL(14:0/14:0/20:0/24:0) => CL(14:0/14:0/20:0/24:0) (the change is not specified)
11. CL(14:0/14:0/20:0/24:0) => 1-MLCL(0:0/14:0/14:0/20:0); enzyme: lipase Cldp1 (CENPK1137D_3078)
12. 1-MLCL(0:0/14:0/14:0/20:0) => 2-MLCL(14:0/14:0/20:0/0:0)
13. 2-MLCL(14:0/14:0/20:0/0:0) => 2-MLCL(14:0/14:0/20:0/0:0) (the change is not specified)
14. 2-MLCL(14:0/14:0/20:0/0:0) => CL(14:0/14:0/20:0/24:0); enzyme: transacylase Taz1p (CENPK1137D_1833)

## Proteins
Glycerol-3-phosphate O-acyltransferase 2 (GPT2, P36148); Glycerol-3-phosphate O-acyltransferase 1 (SCT1, P32784); acyl-CoA:lyso-phospholipid acyltransferase (ALE1, Q08548); Probable 1-acyl-sn-glycerol-3-phosphate acyltransferase (SLC1, P33333); Lipase 4 (TGL4, P36165); Lysophosphatidic acid:oleoyl-CoA acyltransferase 1 (LOA1, Q06508); Lipase 5 (TGL5, Q12043); CDP-diacylglycerol--glycerol-3-phosphate 3-phosphatidyltransferase (PGS1, P25578); Phosphatidate cytidylyltransferase, mitochondrial (TAM41, P53230); Phosphatidylglycerophosphatase GEP4, mitochondrial (GEP4, P38812); Protein UPS1, mitochondrial (UPS1, Q05776); Mitochondrial distribution and morphology protein 34 (MDM34, P53083); Phosphatidate cytidylyltransferase (CDS1, P38221); Mitochondrial distribution and morphology protein 35 (MDM35, O60200); Maintenance of mitochondrial morphology protein 1 (MMM1, P41800); Mitochondrial distribution and morphology protein 10 (MDM10, P18409); Mitochondrial distribution and morphology protein 12 (MDM12, Q92328); Cardiolipin synthase (CMP-forming) (CRD1, Q07560); lipase Cldp1 (CENPK1137D_3078, N1P9W4); transacylase Taz1p (CENPK1137D_1833, N1NWI7)

## Metabolites
(2E)-Hexadecenoyl-CoA; 1-MLCL(0:0/14:0/14:0/20:0); 1-palmitoylglycerol 3-phosphate; 2-MLCL(14:0/14:0/20:0/0:0); CDP-DG(14:0/14:0); CDP-DG(20:0/24:0); CL(14:0/14:0/20:0/24:0); Coenzyme A; Cytidine monophosphate; Cytidine triphosphate; Glycerol 3-phosphate; Glycerone phosphate; Hydrogen Ion; NADP; NADPH; PA(14:0/14:0); PG(14:0/14:0); PGP(14:0/14:0); Palmityl-CoA; Phosphate; Pyrophosphate; Water

Pathway: Cardiolipin Biosynthesis CL(14:0/14:0/20:0/24:0) (SMP0007395, PW008253)